One subsystem of AGORA2 Klebsiella pneumoniae DMC0526, a genome-scale metabolic model of Klebsiella pneumoniae DMC0526, version 2.01: 17 reactions and 27 genes.
Reactions are grouped by the subsystem they have in other AGORA2 strains.

reaction | equation | compartment | EC | gene rule | PMID
CDPglucose 4,6-hydro-lyase | CDPglucose → CDP-4-dehydro-6-deoxy-D-glucose + H2O | cytoplasm | 4.2.1.45 | WP_004151699.1 or HK54_RS21795 | -
UDPglucosamine 4-epimerase | UDP-glucosamine ⇌ UDP-galactosamine | cytoplasm | - | WP_002895150.1 or HK54_RS03030 | -
UDPgalactopyranose mutase | UDP-D-galactose(2-) → UDP-D-galacto-1,4-furanose | cytoplasm | 5.4.99.9 | WP_004207468.1 or HK54_RS24450 | -
Phosphoacetylglucosamine Mutase | N-acetyl-D-glucosamine 6-phosphate(2-) ⇌ N-Acetyl-D-glucosamine 1-phosphate | cytoplasm | 5.4.2.3 | HK54_RS16245 or WP_004151380.1 | -
UDP-N-Acetylglucosamine Diphosphorylase | N-Acetyl-D-glucosamine 1-phosphate + H+ + UTP → Diphosphate + UDP-N-acetyl-alpha-D-glucosamine(2-) | cytoplasm | 2.7.7.23 | 1284796.3.1653_5_4.peg | -
UDP-N-acetylglucosamine 2-epimerase | UDP-N-acetyl-alpha-D-glucosamine(2-) ⇌ UDP-N-acetyl-D-mannosamine | cytoplasm | 5.1.3.14 | HK54_RS14270 | -
UDP-N-acetyl-D-mannosamine oxidoreductase | H2O + 2 NAD+ + UDP-N-acetyl-D-mannosamine → 3 H+ + 2 NADH + UDP-N-acetyl-D-mannosaminouronate | cytoplasm | 1.1.1.336 | HK54_RS14265 or WP_002883302.1 | -
UDP-N-acetyl-D-glucosamine 2-epimerase (Hydrolysis) | H2O + UDP-N-acetyl-alpha-D-glucosamine(2-) ⇌ N-acetyl-D-mannosamine + H+ + UDP | cytoplasm | 3.2.1.183, 5.1.3.14, 5.1.3.7 | HK54_RS14270 | -
N-Acetyl-D-Mannosamine Kinase | N-acetyl-D-mannosamine + ATP → N-acetyl-D-mannosamine 6-phosphate(2-) + ADP + H+ | cytoplasm | 2.7.1.60 | HK54_RS21365 | -
N-acetylmannosamine 6-phosphate epimerase | N-acetyl-D-mannosamine 6-phosphate(2-) ⇌ N-acetyl-D-glucosamine 6-phosphate(2-) | cytoplasm | 5.1.3.9 | HK54_RS04000 or WP_002918463.1 | -
N-Acetylglucosamine-6-Phosphate Deacetylase | N-acetyl-D-glucosamine 6-phosphate(2-) + H2O → Acetate + D-Glucosamine 6-phosphate | cytoplasm | 3.5.1.25 | HK54_RS06130 or WP_002894747.1 | -
Glucosamine-6-Phosphate Deaminase | D-Glucosamine 6-phosphate + H2O → D-Fructose 6-phosphate + Ammonium | cytoplasm | 3.5.99.6 | HK54_RS06125 or WP_002894749.1 or WP_004151545.1 | -
Glutamine-Fructose-6-Phosphate Transaminase | D-Fructose 6-phosphate + L-glutamine → D-Glucosamine 6-phosphate + L-glutamate | cytoplasm | 2.6.1.16 | 1284796.3.1652.peg or 1284796.3.312.peg | -
N-Acetyl-D-mannosamine 6-phosphate hydrolase | N-acetyl-D-mannosamine + phosphate ⇌ N-acetyl-D-mannosamine 6-phosphate(2-) + H2O | cytoplasm | - | WP_002911505.1 | -
UDP-N-Acetylglucosamine 4-Epimerase | UDP-N-acetyl-alpha-D-glucosamine(2-) ⇌ UDP-N-acetyl-D-galactosamine(2-) | cytoplasm | 5.1.3.7 | HK54_RS03030 or HK54_RS03030 or WP_002895150.1 | -
UDP-N-acetylglucosamine acyltransferase | (R)-3-Hydroxytetradecanoyl-[acyl-carrier protein] + UDP-N-acetyl-alpha-D-glucosamine(2-) ⇌ acyl carrier protein + UDP-3-O-(3-hydroxytetradecanoyl)-N-acetylglucosamine | cytoplasm | 2.3.1.129 | WP_002889371.1 or HK54_RS23035 | -
UDP-N-acetylglucosamine 1-carboxyvinyltransferase (EC 2.5.1.7) | Phosphoenolpyruvate + UDP-N-acetyl-alpha-D-glucosamine(2-) ⇌ phosphate + UDP-N-acetyl-3-O-(1-carboxyvinyl)-D-glucosamine | cytoplasm | 2.5.1.7 | HK54_RS04140 or WP_002918382.1 | -

Genes: HK54_RS16245, WP_004151380.1, HK54_RS06130, WP_002894747.1, HK54_RS04000, WP_002918463.1, HK54_RS21365, WP_002911505.1, WP_004151699.1, HK54_RS21795, WP_002895150.1, HK54_RS03030, HK54_RS06125, WP_002894749.1, WP_004151545.1, 1284796.3.1652.peg, 1284796.3.312.peg, HK54_RS14265, WP_002883302.1, HK54_RS14270, WP_002889371.1, HK54_RS23035, HK54_RS04140, WP_002918382.1, 1284796.3.1653_5_4.peg, WP_004207468.1, HK54_RS24450

Subsystem: Aminosugar metabolism